Cardiolipin Biosynthesis CL(10:0/13:0/i-16:0/18:0) (SMP0177329, PW179021)

Organism: Homo sapiens
Category: Metabolite Pathway / Metabolic

Description
Cardiolipin (CL) is an important component of the inner mitochondrial membrane where it constitutes about 20% of the total lipid composition. It is essential for the optimal function of numerous enzymes that are involved in mitochondrial energy metabolism (Wikipedia). Cardiolipin biosynthesis occurs mainly in the mitochondria, but there also exists an alternative synthesis route for CDP-diacylglycerol that takes place in the endoplasmic reticulum. This second route may supplement this pathway. All membrane-localized enzymes are coloured dark green in the image. First, dihydroxyacetone phosphate (or glycerone phosphate) from glycolysis is used by the cytosolic enzyme glycerol-3-phosphate dehydrogenase [NAD(+)] to synthesize sn-glycerol 3-phosphate. Second, the mitochondrial outer membrane enzyme glycerol-3-phosphate acyltransferase esterifies an acyl-group to the sn-1 position of sn-glycerol 3-phosphate to form 1-acyl-sn-glycerol 3-phosphate (lysophosphatidic acid or LPA). Third, the enzyme 1-acyl-sn-glycerol-3-phosphate acyltransferase converts LPA into phosphatidic acid (PA or 1,2-diacyl-sn-glycerol 3-phosphate) by esterifying an acyl-group to the sn-2 position of the glycerol backbone. PA is then transferred to the inner mitochondrial membrane to continue cardiolipin synthesis. Fourth, magnesium-dependent phosphatidate cytidylyltransferase catalyzes the conversion of PA into CDP-diacylglycerol. Fifth, CDP-diacylglycerol--glycerol-3-phosphate 3-phosphatidyltransferase synthesizes phosphatidylglycerophosphate (PGP). Sixth, phosphatidylglycerophosphatase and protein-tyrosine phosphatase dephosphorylates PGP to form phosphatidylglycerol (PG). Last, cardiolipin synthase catalyzes the synthesis of cardiolipin by transferring a phosphatidyl group from a second CDP-diacylglycerol to PG. It requires a divalent metal cation cofactor.

References
PMID 16678169, PMID 21173190, PMID 22409430, PMID 18238778, PMID 24549054, PMID 7772607, PMID 14702039, PMID 17974005